One subsystem of model_acidophilus_test (BioSystemsUM/biomeneco), a genome-scale metabolic model of an organism or community that the file does not name: 50 reactions.

1. sn-Glycerol 1-phosphate + NADP+ <=> Glycerone phosphate + NADPH + H+, EC 1.1.1.261
   NADP+ + sn-Glycerol 1-phosphate <=> H+ + Glycerone phosphate + NADPH  (inside)
   KEGG R05680

2. sn-Glycerol 1-phosphate + NAD+ <=> Glycerone phosphate + NADH + H+, EC 1.1.1.261
   NAD+ + sn-Glycerol 1-phosphate <=> H+ + Glycerone phosphate + NADH  (inside)
   KEGG R05679

3. sn-Glycerol 3-phosphate + NADP+ <=> Glycerone phosphate + NADPH + H+, EC 1.1.1.94
   sn-Glycerol 3-phosphate + NADP+ <=> H+ + Glycerone phosphate + NADPH  (inside)
   KEGG R00844

4. sn-Glycerol 3-phosphate + FAD <=> Glycerone phosphate + FADH2, EC 1.1.5.3
   sn-Glycerol 3-phosphate + FAD <=> Glycerone phosphate + FADH2  (inside)
   KEGG R00848

5. sn-Glycerol 3-phosphate + NAD+ <=> Glycerone phosphate + NADH + H+, EC 1.1.1.8, 1.1.1.94
   sn-Glycerol 3-phosphate + NAD+ <=> H+ + Glycerone phosphate + NADH  (inside)
   KEGG R00842

6. sn-Glycerol 3-phosphate + Oxygen <=> Glycerone phosphate + Hydrogen peroxide, EC 1.1.3.21
   Oxygen + sn-Glycerol 3-phosphate <=> Glycerone phosphate + Hydrogen peroxide  (inside)
   KEGG R00846

7. Reduced FMN + NAD+ <=> FMN + NADH + H+, EC 1.5.1.39, 1.5.1.36, 1.5.1.42, 1.5.1.41
   NAD+ + Reduced FMN <=> H+ + NADH + FMN  (inside)
   KEGG R05705

8. ATP + FMN <=> Diphosphate + FAD, EC 2.7.7.2
   ATP + FMN <=> Diphosphate + FAD  (inside)
   KEGG R00161

9. ATP + Riboflavin <=> ADP + FMN, EC 2.7.1.26
   Riboflavin + ATP <=> ADP + FMN  (inside)
   KEGG R00549

10. sn-Glycerol 1-phosphate + all-trans-Heptaprenyl diphosphate <=> Heptaprenylglyceryl phosphate + Diphosphate
   all-trans-Heptaprenyl diphosphate + sn-Glycerol 1-phosphate <=> Diphosphate + Heptaprenylglyceryl phosphate  (inside)
   KEGG R12699

11. Heptaprenylglyceryl phosphate + H2O <=> Heptaprenylglycerol + Orthophosphate
   H2O + Heptaprenylglyceryl phosphate <=> Heptaprenylglycerol + Orthophosphate  (inside)
   KEGG R12700

12. Heptaprenylglycerol + 2 Acetyl-CoA <=> Diacetylheptaprenylglycerol + 2 CoA
   Heptaprenylglycerol + 2 Acetyl-CoA <=> Diacetylheptaprenylglycerol + 2 CoA  (inside)
   KEGG R12701

13. GTP + 4 H2O <=> Formate + 2,5-Diamino-6-(5-phospho-D-ribosylamino)pyrimidin-4(3H)-one + 2 Orthophosphate, EC 3.5.4.25
   4 H2O + GTP <=> Formate + 2,5-Diamino-6-(5-phospho-D-ribosylamino)pyrimidin-4(3H)-one + 2 Orthophosphate  (inside)
   KEGG R00425

14. D-Ribulose 5-phosphate <=> L-3,4-Dihydroxybutan-2-one 4-phosphate + Formate, EC 4.1.99.12
   D-Ribulose 5-phosphate <=> Formate + L-3,4-Dihydroxybutan-2-one 4-phosphate  (inside)
   KEGG R07281

15. 5-Amino-6-(1-D-ribitylamino)uracil + L-3,4-Dihydroxybutan-2-one 4-phosphate <=> 6,7-Dimethyl-8-(D-ribityl)lumazine + 2 H2O + Orthophosphate, EC 2.5.1.78
   5-Amino-6-(1-D-ribitylamino)uracil + L-3,4-Dihydroxybutan-2-one 4-phosphate <=> 2 H2O + 6,7-Dimethyl-8-(D-ribityl)lumazine + Orthophosphate  (inside)
   KEGG R04457

16. 2 6,7-Dimethyl-8-(D-ribityl)lumazine <=> Riboflavin + 5-Amino-6-(1-D-ribitylamino)uracil, EC 2.5.1.9
   2 6,7-Dimethyl-8-(D-ribityl)lumazine <=> Riboflavin + 5-Amino-6-(1-D-ribitylamino)uracil  (inside)
   KEGG R00066

17. 5-Amino-6-(5'-phospho-D-ribitylamino)uracil + H2O <=> 5-Amino-6-(1-D-ribitylamino)uracil + Orthophosphate, EC 3.1.3.104
   H2O + 5-Amino-6-(5'-phospho-D-ribitylamino)uracil <=> 5-Amino-6-(1-D-ribitylamino)uracil + Orthophosphate  (inside)
   KEGG R07280

18. 2,5-Diamino-6-(5-phospho-D-ribosylamino)pyrimidin-4(3H)-one + H2O <=> 5-Amino-6-(5'-phosphoribosylamino)uracil + Ammonia, EC 3.5.4.26
   H2O + 2,5-Diamino-6-(5-phospho-D-ribosylamino)pyrimidin-4(3H)-one <=> Ammonia + 5-Amino-6-(5'-phosphoribosylamino)uracil  (inside)
   KEGG R03459

19. 5-Amino-6-(5'-phospho-D-ribitylamino)uracil + NADP+ <=> 5-Amino-6-(5'-phosphoribosylamino)uracil + NADPH + H+, EC 1.1.1.193
   5-Amino-6-(5'-phospho-D-ribitylamino)uracil + NADP+ <=> H+ + 5-Amino-6-(5'-phosphoribosylamino)uracil + NADPH  (inside)
   KEGG R03458

20. Acyl phosphate + sn-Glycerol 3-phosphate <=> 1-Acyl-sn-glycerol 3-phosphate + Orthophosphate, EC 2.3.1.275
   sn-Glycerol 3-phosphate + Acyl phosphate <=> 1-Acyl-sn-glycerol 3-phosphate + Orthophosphate  (inside)
   KEGG R12241

21. sn-Glycerol 3-phosphate + Acyl-CoA <=> 1-Acyl-sn-glycerol 3-phosphate + CoA, EC 2.3.1.15
   sn-Glycerol 3-phosphate + Acyl-CoA <=> 1-Acyl-sn-glycerol 3-phosphate + CoA  (inside)
   KEGG R00851

22. Phosphatidate + CoA <=> 1-Acyl-sn-glycerol 3-phosphate + Acyl-CoA, EC 2.3.1.51
   Phosphatidate + CoA <=> 1-Acyl-sn-glycerol 3-phosphate + Acyl-CoA  (inside)
   KEGG R02241

23. Acyl-CoA + 2-Acyl-sn-glycerol 3-phosphate <=> CoA + Phosphatidate, EC 2.3.1.52
   2-Acyl-sn-glycerol 3-phosphate + Acyl-CoA <=> Phosphatidate + CoA  (inside)
   KEGG R02242

24. ATP + 1,2-Diacyl-sn-glycerol <=> ADP + Phosphatidate, EC 2.7.1.107
   ATP + 1,2-Diacyl-sn-glycerol <=> ADP + Phosphatidate  (inside)
   KEGG R02240

25. Phosphatidate + H2O <=> 1,2-Diacyl-sn-glycerol + Orthophosphate, EC 3.1.3.81, 3.1.3.4
   H2O + Phosphatidate <=> 1,2-Diacyl-sn-glycerol + Orthophosphate  (inside)
   KEGG R02239

26. CDP-ethanolamine + 1,2-Diacyl-sn-glycerol <=> CMP + Phosphatidylethanolamine, EC 2.7.8.1
   1,2-Diacyl-sn-glycerol + CDP-ethanolamine <=> Phosphatidylethanolamine + CMP  (inside)
   KEGG R02057

27. Phosphatidylserine <=> Phosphatidylethanolamine + CO2, EC 4.1.1.65
   Phosphatidylserine <=> Phosphatidylethanolamine + CO2  (inside)
   KEGG R02055

28. Phosphatidylethanolamine + H2O <=> 1,2-Diacyl-sn-glycerol + Ethanolamine phosphate, EC 3.1.4.3
   Phosphatidylethanolamine + H2O <=> 1,2-Diacyl-sn-glycerol + Ethanolamine phosphate  (inside)
   KEGG R02052

29. Phosphatidylcholine + H2O <=> 1,2-Diacyl-sn-glycerol + Choline phosphate, EC 3.1.4.3
   H2O + Phosphatidylcholine <=> Choline phosphate + 1,2-Diacyl-sn-glycerol  (inside)
   KEGG R01312

30. CTP + 1,2-Diacyl-sn-glycerol <=> CDP + Phosphatidate, EC 2.7.1.174
   1,2-Diacyl-sn-glycerol + CTP <=> Phosphatidate + CDP  (inside)
   KEGG R09944

31. Phosphatidylethanolamine + H2O <=> Ethanolamine + Phosphatidate, EC 3.1.4.4
   Phosphatidylethanolamine + H2O <=> Phosphatidate + Ethanolamine  (inside)
   KEGG R02051

32. Phosphatidylethanolamine + L-Serine <=> Phosphatidylserine + Ethanolamine, EC 2.7.8.29
   Phosphatidylethanolamine + L-Serine <=> Ethanolamine + Phosphatidylserine  (inside)
   KEGG R07376

33. CDP-diacylglycerol + L-Serine <=> CMP + Phosphatidylserine, EC 2.7.8.8
   L-Serine + CDP-diacylglycerol <=> CMP + Phosphatidylserine  (inside)
   KEGG R01800

34. CTP + Phosphatidate <=> Diphosphate + CDP-diacylglycerol, EC 2.7.7.41
   Phosphatidate + CTP <=> Diphosphate + CDP-diacylglycerol  (inside)
   KEGG R01799

35. CDP-diacylglycerol + Choline <=> CMP + Phosphatidylcholine, EC 2.7.8.24
   Choline + CDP-diacylglycerol <=> CMP + Phosphatidylcholine  (inside)
   KEGG R05794

36. S-Adenosyl-L-methionine + Phosphatidyl-N-dimethylethanolamine <=> S-Adenosyl-L-homocysteine + Phosphatidylcholine, EC 2.1.1.71, 2.1.1.16
   Phosphatidyl-N-dimethylethanolamine + S-Adenosyl-L-methionine <=> S-Adenosyl-L-homocysteine + Phosphatidylcholine  (inside)
   KEGG R01320

37. S-Adenosyl-L-methionine + Phosphatidyl-N-methylethanolamine <=> S-Adenosyl-L-homocysteine + Phosphatidyl-N-dimethylethanolamine, EC 2.1.1.71, 2.1.1.16
   Phosphatidyl-N-methylethanolamine + S-Adenosyl-L-methionine <=> Phosphatidyl-N-dimethylethanolamine + S-Adenosyl-L-homocysteine  (inside)
   KEGG R03424

38. S-Adenosyl-L-methionine + Phosphatidylethanolamine <=> S-Adenosyl-L-homocysteine + Phosphatidyl-N-methylethanolamine, EC 2.1.1.17
   Phosphatidylethanolamine + S-Adenosyl-L-methionine <=> Phosphatidyl-N-methylethanolamine + S-Adenosyl-L-homocysteine  (inside)
   KEGG R02056

39. Phosphatidylcholine + H2O <=> Phosphatidate + Choline, EC 3.1.4.4
   H2O + Phosphatidylcholine <=> Choline + Phosphatidate  (inside)
   KEGG R01310

40. CDP-diacylglycerol + H2O <=> CMP + Phosphatidate, EC 3.6.1.26
   H2O + CDP-diacylglycerol <=> CMP + Phosphatidate  (inside)
   KEGG R01797

41. sn-Glycerol 3-phosphate + Acyl-CoA <=> 2-Acyl-sn-glycerol 3-phosphate + CoA, EC 2.3.1.198
   sn-Glycerol 3-phosphate + Acyl-CoA <=> 2-Acyl-sn-glycerol 3-phosphate + CoA  (inside)
   KEGG R06872

42. 2,3-Bis-(O-phytanyl)-sn-glycerol 1-phosphate + 8 NADP+ <=> 2,3-Bis-O-(geranylgeranyl)glycerol 1-phosphate + 8 NADPH + 8 H+, EC 1.3.1.101
   8 NADP+ + 2,3-Bis-(O-phytanyl)-sn-glycerol 1-phosphate <=> 8 H+ + 8 NADPH + 2,3-Bis-O-(geranylgeranyl)glycerol 1-phosphate  (inside)
   KEGG R10326

43. CTP + 2,3-Bis-O-(geranylgeranyl)glycerol 1-phosphate <=> Diphosphate + CDP-2,3-bis-O-(geranylgeranyl)-sn-glycerol, EC 2.7.7.67
   2,3-Bis-O-(geranylgeranyl)glycerol 1-phosphate + CTP <=> Diphosphate + CDP-2,3-bis-O-(geranylgeranyl)-sn-glycerol  (inside)
   KEGG R08966

44. CDP-2,3-bis-O-(geranylgeranyl)-sn-glycerol + L-Serine <=> CMP + 2,3-Bis-O-(geranylgeranyl)-sn-glycero-1-phospho-L-serine, EC 2.7.8.38
   L-Serine + CDP-2,3-bis-O-(geranylgeranyl)-sn-glycerol <=> 2,3-Bis-O-(geranylgeranyl)-sn-glycero-1-phospho-L-serine + CMP  (inside)
   KEGG R10255

45. 2,3-Bis-(O-phytanyl)-sn-glycerol 1-phosphate + 8 NAD+ <=> 2,3-Bis-O-(geranylgeranyl)glycerol 1-phosphate + 8 NADH + 8 H+, EC 1.3.1.101
   8 NAD+ + 2,3-Bis-(O-phytanyl)-sn-glycerol 1-phosphate <=> 8 H+ + 8 NADH + 2,3-Bis-O-(geranylgeranyl)glycerol 1-phosphate  (inside)
   KEGG R10325

46. Geranylgeranyl diphosphate + 3-(O-Geranylgeranyl)-sn-glycerol 1-phosphate <=> Diphosphate + 2,3-Bis-O-(geranylgeranyl)glycerol 1-phosphate, EC 2.5.1.42
   Geranylgeranyl diphosphate + 3-(O-Geranylgeranyl)-sn-glycerol 1-phosphate <=> Diphosphate + 2,3-Bis-O-(geranylgeranyl)glycerol 1-phosphate  (inside)
   KEGG R04520

47. D-Glycerate + ATP <=> 2-Phospho-D-glycerate + ADP, EC 2.7.1.165
   D-Glycerate + ATP <=> 2-Phospho-D-glycerate + ADP  (inside)
   KEGG R08572

48. UTP + D-Glucose 1-phosphate <=> Diphosphate + UDP-glucose, EC 2.7.7.64, 2.7.7.9
   D-Glucose 1-phosphate + UTP <=> Diphosphate + UDP-glucose  (inside)
   KEGG R00289

49. ATP + D-Glycerate <=> ADP + 3-Phospho-D-glycerate, EC 2.7.1.31
   D-Glycerate + ATP <=> ADP + 3-Phospho-D-glycerate  (inside)
   KEGG R01514

50. Geranylgeranyl diphosphate + sn-Glycerol 1-phosphate <=> Diphosphate + 3-(O-Geranylgeranyl)-sn-glycerol 1-phosphate, EC 2.5.1.41
   Geranylgeranyl diphosphate + sn-Glycerol 1-phosphate <=> Diphosphate + 3-(O-Geranylgeranyl)-sn-glycerol 1-phosphate  (inside)
   KEGG R04158

Subsystem: Biosynthesis of secondary metabolites